One subsystem of SRR9205748.asm1 (Gibbons-Lab/2021_microbiome_course_data), a genome-scale metabolic model of an organism or community that the file does not name: 226 reactions and 84 genes (part 2 of 2).
The model file names no subsystems; reactions are grouped by the subsystem or pathway that their identifiers have in BiGG, VMH, KEGG or MetaCyc, so a group may be only a fragment of its pathway.

- H+ [periplasm] + Nitrate [periplasm] → H+ [cytosol] + Nitrate [cytosol]. Nitrate transport in via proton symport (periplasm), encoded by k141_44_262.
- ATP [cytosol] + H2O [cytosol] + 1,2-didodecanoyl-sn-glycerol 3-phosphate [cytosol] → ADP [cytosol] + H+ [cytosol] + 1,2-didodecanoyl-sn-glycerol 3-phosphate [periplasm] + Phosphate [cytosol]. Phosphatidate transport via ABC system (n-C12:0, periplasm), encoded by k141_64_45.
- ATP [cytosol] + H2O [cytosol] + 1,2-ditetradecanoyl-sn-glycerol 3-phosphate [cytosol] → ADP [cytosol] + H+ [cytosol] + 1,2-ditetradecanoyl-sn-glycerol 3-phosphate [periplasm] + Phosphate [cytosol]. Phosphatidate transport via ABC system (n-C14:0, periplasm), encoded by k141_64_45.
- ATP [cytosol] + H2O [cytosol] + 1,2-ditetradec-7-enoyl-sn-glycerol 3-phosphate [cytosol] → ADP [cytosol] + H+ [cytosol] + 1,2-ditetradec-7-enoyl-sn-glycerol 3-phosphate [periplasm] + Phosphate [cytosol]. Phosphatidate transport via ABC system (n-C14:1, periplasm), encoded by k141_64_45.
- ATP [cytosol] + H2O [cytosol] + 1,2-dihexadecanoyl-sn-glycerol 3-phosphate [cytosol] → ADP [cytosol] + H+ [cytosol] + 1,2-dihexadecanoyl-sn-glycerol 3-phosphate [periplasm] + Phosphate [cytosol]. Phosphatidate transport via ABC system (n-C16:0, periplasm), encoded by k141_64_45.
- ATP [cytosol] + H2O [cytosol] + 1,2-dihexadec-9-enoyl-sn-glycerol 3-phosphate [cytosol] → ADP [cytosol] + H+ [cytosol] + 1,2-dihexadec-9-enoyl-sn-glycerol 3-phosphate [periplasm] + Phosphate [cytosol]. Phosphatidate transport via ABC system (n-C16:1, periplasm), encoded by k141_64_45.
- ATP [cytosol] + H2O [cytosol] + 1,2-dioctadecanoyl-sn-glycerol 3-phosphate [cytosol] → ADP [cytosol] + H+ [cytosol] + 1,2-dioctadecanoyl-sn-glycerol 3-phosphate [periplasm] + Phosphate [cytosol]. Phosphatidate transport via ABC system (n-C18:0, periplasm), encoded by k141_64_45.
- ATP [cytosol] + H2O [cytosol] + 1,2-dioctadec-11-enoyl-sn-glycerol 3-phosphate [cytosol] → ADP [cytosol] + H+ [cytosol] + 1,2-dioctadec-11-enoyl-sn-glycerol 3-phosphate [periplasm] + Phosphate [cytosol]. Phosphatidate transport via ABC system (n-C18:1, periplasm), encoded by k141_64_45.
- ATP [cytosol] + H2O [cytosol] + Phosphatidylethanolamine (didodecanoyl, n-C12:0) [cytosol] → ADP [cytosol] + H+ [cytosol] + Phosphatidylethanolamine (didodecanoyl, n-C12:0) [periplasm] + Phosphate [cytosol]. Phosphatidylethanolamine transport via ABC system (n-C12:0, periplasm), encoded by k141_64_45.
- ATP [cytosol] + H2O [cytosol] + Phosphatidylethanolamine (ditetradecanoyl, n-C14:0) [cytosol] → ADP [cytosol] + H+ [cytosol] + Phosphatidylethanolamine (ditetradecanoyl, n-C14:0) [periplasm] + Phosphate [cytosol]. Phosphatidylethanolamine transport via ABC system (n-C14:0, periplasm), encoded by k141_64_45.
- ATP [cytosol] + H2O [cytosol] + Phosphatidylethanolamine (ditetradec-7-enoyl, n-C14:1) [cytosol] → ADP [cytosol] + H+ [cytosol] + Phosphatidylethanolamine (ditetradec-7-enoyl, n-C14:1) [periplasm] + Phosphate [cytosol]. Phosphatidylethanolamine transport via ABC system (n-C14:1, periplasm), encoded by k141_64_45.
- ATP [cytosol] + H2O [cytosol] + Phosphatidylethanolamine (dihexadec-9enoyl, n-C16:1) [cytosol] → ADP [cytosol] + H+ [cytosol] + Phosphatidylethanolamine (dihexadec-9enoyl, n-C16:1) [periplasm] + Phosphate [cytosol]. Phosphatidylethanolamine transport via ABC system (n-C16:1, periplasm), encoded by k141_64_45.
- ATP [cytosol] + H2O [cytosol] + Phosphatidylethanolamine (dioctadecanoyl, n-C18:0) [cytosol] → ADP [cytosol] + H+ [cytosol] + Phosphatidylethanolamine (dioctadecanoyl, n-C18:0) [periplasm] + Phosphate [cytosol]. Phosphatidylethanolamine transport via ABC system (n-C18:0, periplasm), encoded by k141_64_45.
- ATP [cytosol] + H2O [cytosol] + Phosphatidylethanolamine (dioctadec-11-enoyl, n-C18:1) [cytosol] → ADP [cytosol] + H+ [cytosol] + Phosphatidylethanolamine (dioctadec-11-enoyl, n-C18:1) [periplasm] + Phosphate [cytosol]. Phosphatidylethanolamine transport via ABC system (n-C18:1, periplasm), encoded by k141_64_45.
- ATP [cytosol] + H2O [cytosol] + Phosphatidylglycerol (didodecanoyl, n-C12:0) [cytosol] → ADP [cytosol] + H+ [cytosol] + Phosphatidylglycerol (didodecanoyl, n-C12:0) [periplasm] + Phosphate [cytosol]. Phosphatidylglycerol transport via ABC system (n-C12:0, periplasm), encoded by k141_64_45.
- ATP [cytosol] + H2O [cytosol] + Phosphatidylglycerol (ditetradecanoyl, n-C14:0) [cytosol] → ADP [cytosol] + H+ [cytosol] + Phosphatidylglycerol (ditetradecanoyl, n-C14:0) [periplasm] + Phosphate [cytosol]. Phosphatidylglycerol transport via ABC system (n-C14:0, periplasm), encoded by k141_64_45.
- ATP [cytosol] + H2O [cytosol] + Phosphatidylglycerol (ditetradec-7-enoyl, n-C14:1) [cytosol] → ADP [cytosol] + H+ [cytosol] + Phosphatidylglycerol (ditetradec-7-enoyl, n-C14:1) [periplasm] + Phosphate [cytosol]. Phosphatidylglycerol transport via ABC system (n-C14:1, periplasm), encoded by k141_64_45.
- ATP [cytosol] + H2O [cytosol] + Phosphatidylglycerol (dihexadecanoyl, n-C16:0) [cytosol] → ADP [cytosol] + H+ [cytosol] + Phosphatidylglycerol (dihexadecanoyl, n-C16:0) [periplasm] + Phosphate [cytosol]. Phosphatidylglycerol transport via ABC system (n-C16:0, periplasm), encoded by k141_64_45.
- ATP [cytosol] + H2O [cytosol] + Phosphatidylglycerol (dihexadec-9-enoyl, n-C16:1) [cytosol] → ADP [cytosol] + H+ [cytosol] + Phosphatidylglycerol (dihexadec-9-enoyl, n-C16:1) [periplasm] + Phosphate [cytosol]. Phosphatidylglycerol transport via ABC system (n-C16:1, periplasm), encoded by k141_64_45.
- ATP [cytosol] + H2O [cytosol] + Phosphatidylglycerol (dioctadecanoyl, n-C18:0) [cytosol] → ADP [cytosol] + H+ [cytosol] + Phosphatidylglycerol (dioctadecanoyl, n-C18:0) [periplasm] + Phosphate [cytosol]. Phosphatidylglycerol transport via ABC system (n-C18:0, periplasm), encoded by k141_64_45.
- ATP [cytosol] + H2O [cytosol] + Phosphatidylglycerol (dioctadec-11-enoyl, n-C18:1) [cytosol] → ADP [cytosol] + H+ [cytosol] + Phosphatidylglycerol (dioctadec-11-enoyl, n-C18:1) [periplasm] + Phosphate [cytosol]. Phosphatidylglycerol transport via ABC system (n-C18:1, periplasm), encoded by k141_64_45.
- ATP [cytosol] + H2O [cytosol] + Phosphatidylglycerophosphate (didodecanoyl, n-C12:0) [cytosol] → ADP [cytosol] + H+ [cytosol] + Phosphatidylglycerophosphate (didodecanoyl, n-C12:0) [periplasm] + Phosphate [cytosol]. Phosphatidylglycerophosphate transport via ABC system (n-C12:0, periplasm), encoded by k141_64_45.
- ATP [cytosol] + H2O [cytosol] + Phosphatidylglycerophosphate (ditetradecanoyl, n-C14:0) [cytosol] → ADP [cytosol] + H+ [cytosol] + Phosphatidylglycerophosphate (ditetradecanoyl, n-C14:0) [periplasm] + Phosphate [cytosol]. Phosphatidylglycerophosphate transport via ABC system (n-C14:0, periplasm), encoded by k141_64_45.
- ATP [cytosol] + H2O [cytosol] + Phosphatidylglycerophosphate (ditetradec-7-enoyl, n-C14:1) [cytosol] → ADP [cytosol] + H+ [cytosol] + Phosphatidylglycerophosphate (ditetradec-7-enoyl, n-C14:1) [periplasm] + Phosphate [cytosol]. Phosphatidylglycerophosphate transport via ABC system (n-C14:1, periplasm), encoded by k141_64_45.
- ATP [cytosol] + H2O [cytosol] + Phosphatidylglycerophosphate (dihexadecanoyl, n-C16:0) [cytosol] → ADP [cytosol] + H+ [cytosol] + Phosphatidylglycerophosphate (dihexadecanoyl, n-C16:0) [periplasm] + Phosphate [cytosol]. Phosphatidylglycerophosphate transport via ABC system (n-C16:0, periplasm), encoded by k141_64_45.
- ATP [cytosol] + H2O [cytosol] + Phosphatidylglycerophosphate (dihexadec-9-enoyl, n-C16:1) [cytosol] → ADP [cytosol] + H+ [cytosol] + Phosphatidylglycerophosphate (dihexadec-9-enoyl, n-C16:1) [periplasm] + Phosphate [cytosol]. Phosphatidylglycerophosphate transport via ABC system (n-C16:1, periplasm), encoded by k141_64_45.
- ATP [cytosol] + H2O [cytosol] + Phosphatidylglycerophosphate (dioctadecanoyl, n-C18:0) [cytosol] → ADP [cytosol] + H+ [cytosol] + Phosphatidylglycerophosphate (dioctadecanoyl, n-C18:0) [periplasm] + Phosphate [cytosol]. Phosphatidylglycerophosphate transport via ABC system (n-C18:0, periplasm), encoded by k141_64_45.
- ATP [cytosol] + H2O [cytosol] + Phosphatidylglycerophosphate (dioctadec-11-enoyl, n-C18:1) [cytosol] → ADP [cytosol] + H+ [cytosol] + Phosphatidylglycerophosphate (dioctadec-11-enoyl, n-C18:1) [periplasm] + Phosphate [cytosol]. Phosphatidylglycerophosphate transport via ABC system (n-C18:1, periplasm), encoded by k141_64_45.
- 3 Sodium [periplasm] + Phosphate [periplasm] → 3 Sodium [cytosol] + Phosphate [cytosol]. Phosphate transport in via three Na+ symporter (periplasm), encoded by k141_84_89.
- H2O [cytosol] + Diphosphate [cytosol] → H+ [periplasm] + 2 Phosphate [cytosol]. Inorganic diphosphatase (one proton translocation) (periplasm) (EC 3.6.1.1), encoded by k141_64_75.
- ATP [cytosol] + H2O [cytosol] + L-Prolinylglycine [periplasm] → ADP [cytosol] + H+ [cytosol] + Phosphate [cytosol] + L-Prolinylglycine [cytosol]. L-Prolinylglycine (Pro-Gly) transport via ABC system (periplasm), encoded by k141_102_20.
- ATP [cytosol] + H2O [cytosol] + L-Proline [periplasm] → ADP [cytosol] + H+ [cytosol] + Phosphate [cytosol] + L-Proline [cytosol]. L-proline transport via ABC system (periplasm), encoded by k141_40_85 or k141_5_136 or k141_84_63 or (k141_40_85 and k141_40_86).
- ATP [cytosol] + H2O [cytosol] + Putrescine [periplasm] → ADP [cytosol] + H+ [cytosol] + Phosphate [cytosol] + Putrescine [cytosol]. Putrescine transport via ABC system (periplasm) (EC 3.6.3.31), encoded by k141_57_11 or k141_57_13 or (k141_50_1 and k141_57_13) or (k141_57_11 and k141_57_12) or (k141_57_11 and k141_57_13) or (k141_50_1 and k141_57_12 and k141_57_13) or (k141_57_11 and k141_57_12 and k141_57_13) or (k141_57_12 and k141_57_13 and k141_64_69).
- P-methyltoluene [periplasm] → P-methyltoluene [cytosol]. P methyltoluene passive diffusion, no gene assigned.
- 3 Hydroxypentanoic acid [periplasm] ⇌ 3 Hydroxypentanoic acid [cytosol]. R 3 Hydroxy acid transport diffusion C50   periplasm, no gene assigned.
- 3 hydroxyheptanoic acid [periplasm] ⇌ 3 hydroxyheptanoic acid [cytosol]. R 3 Hydroxy acid transport diffusion C70   periplasm, no gene assigned.
- 3 Hydroxy 10 phenyldecanoic acid [periplasm] ⇌ 3 Hydroxy 10 phenyldecanoic acid [cytosol]. R 3 Hydroxyphenyl acid transport diffusion C100   periplasm, no gene assigned.
- 3 Hydroxy 5 phenylpentanoic acic [periplasm] ⇌ 3 Hydroxy 5 phenylpentanoic acic [cytosol]. R 3 Hydroxyphenyl acid transport diffusion C50   periplasm, no gene assigned.
- 3 Hydroxy 6 phenylhexanoic acid [periplasm] ⇌ 3 Hydroxy 6 phenylhexanoic acid [cytosol]. R 3 Hydroxyphenyl acid transport diffusion C60   periplasm, no gene assigned.
- 3 Hydroxy 7 phenylheptanoic acid [periplasm] ⇌ 3 Hydroxy 7 phenylheptanoic acid [cytosol]. R 3 Hydroxyphenyl acid transport diffusion C70   periplasm, no gene assigned.
- 3 Hydroxy 8 phenyloctanoic acid [periplasm] ⇌ 3 Hydroxy 8 phenyloctanoic acid [cytosol]. R 3 Hydroxyphenyl acid transport diffusion C80   periplasm, no gene assigned.
- 3 Hydroxy 9 phenylnonanoic acid [periplasm] ⇌ 3 Hydroxy 9 phenylnonanoic acid [cytosol]. R 3 Hydroxyphenyl acid transport diffusion C90   periplasm, no gene assigned.
- ATP [cytosol] + H2O [cytosol] + D-Ribose [periplasm] → ADP [cytosol] + H+ [cytosol] + Phosphate [cytosol] + D-Ribose [cytosol]. D-ribose transport via ABC system (periplasm) (EC 3.6.3.17), encoded by k141_39_93 or k141_57_158.
- H+ [periplasm] + L-Rhamnose [periplasm] → H+ [cytosol] + L-Rhamnose [cytosol]. L-rhamnose transport via proton symport (periplasm), encoded by k141_64_417.
- ATP [cytosol] + H2O [cytosol] + Salmochelin-S4 [cytosol] → ADP [cytosol] + H+ [cytosol] + Phosphate [cytosol] + Salmochelin-S4 [periplasm]. Salmochelin S4 transport via ABC system periplasm, encoded by k141_64_45.
- ATP [cytosol] + H2O [cytosol] + Sulfite [periplasm] → ADP [cytosol] + H+ [cytosol] + Phosphate [cytosol] + Sulfite [cytosol]. Sulfite transport via ABC system (periplasm), encoded by k141_44_8 or k141_50_1.
- Sodium [periplasm] + Sulfate [periplasm] → Sodium [cytosol] + Sulfate [cytosol]. Sulfate transport via sodium symport, encoded by k141_57_93.
- Phosphoenolpyruvate [cytosol] + Sucrose [periplasm] → Pyruvate [cytosol] + Sucrose 6-phosphate [cytosol]. Sucrose transport via PEP:Pyr  (periplasm), encoded by k141_57_255.
- 3 H+ [periplasm] + D-tartrate [periplasm] → 3 H+ [cytosol] + D-tartrate [cytosol]. D-tartrate transport via proton symport (3 H) (periplasm), encoded by k141_2_379.
- H+ [periplasm] + Thymidine [periplasm] → H+ [cytosol] + Thymidine [cytosol]. Thymidine transport in via proton symport (periplasm), encoded by k141_80_7.
- ATP [cytosol] + H2O [cytosol] + L-Threonine [periplasm] → ADP [cytosol] + H+ [cytosol] + Phosphate [cytosol] + L-Threonine [cytosol]. L-threonine transport via ABC system (periplasm), encoded by k141_44_6 or (k141_44_6 and k141_57_158).
- 2 4 6 Trinitrotoluene [periplasm] → 2 4 6 Trinitrotoluene [cytosol]. Trinitrotoluene transport via diffusion  periplasm to cytosol  irreversible, no gene assigned.
- Toluene [periplasm] → Toluene [cytosol]. Toluene transport via diffusion, no gene assigned.
- Phosphoenolpyruvate [cytosol] + Trehalose [periplasm] → Pyruvate [cytosol] + Alpha,alpha'-Trehalose 6-phosphate [cytosol]. Trehalose transport via PEP:Pyr PTS (periplasm) (EC 2.7.1.69), encoded by k141_57_255.
- H+ [periplasm] + Tetracycline [periplasm] → H+ [cytosol] + Tetracycline [cytosol]. Tetracycline transport, no gene assigned.
- H+ [periplasm] + Uracil [periplasm] → H+ [cytosol] + Uracil [cytosol]. Uracil transport in via proton symport (periplasm), encoded by k141_57_285 or k141_70_36.
- Urea [periplasm] ⇌ Urea [cytosol]. Urea transport via facilitate diffusion (periplasm), encoded by k141_52_58.
- H+ [periplasm] + Uridine [periplasm] → H+ [cytosol] + Uridine [cytosol]. Uridine transport in via proton symport (periplasm), encoded by k141_80_7.
- ATP [cytosol] + H2O [cytosol] + L-Valine [periplasm] → ADP [cytosol] + H+ [cytosol] + Phosphate [cytosol] + L-Valine [cytosol]. L-valine transport via ABC system (periplasm), encoded by k141_110_82 or k141_44_6 or k141_84_63 or (k141_44_6 and k141_57_158) or (k141_44_6 and k141_5_136).
- H+ [periplasm] + Xanthine [periplasm] → H+ [cytosol] + Xanthine [cytosol]. Xanthine transport in via proton symport (periplasm), encoded by k141_57_285 or k141_70_36.
- H+ [periplasm] + Xanthosine [periplasm] → H+ [cytosol] + Xanthosine [cytosol]. Xanthosine transport via proton symport (periplasm), encoded by k141_80_7.
- H+ [periplasm] + D-Xylose [periplasm] → H+ [cytosol] + D-Xylose [cytosol]. D-xylose transport in via proton symport (periplasm), encoded by k141_102_143 or k141_2_133 or k141_58_34.
- 4-Hydroxybenzoate [cytosol] + H+ [periplasm] → 4-Hydroxybenzoate [periplasm] + H+ [cytosol]. 4-hydroxybenzoate transport out via antiporter, encoded by k141_2_339.
- 4-Hydroxybenzoate [periplasm] + H+ [periplasm] → 4-Hydroxybenzoate [cytosol] + H+ [cytosol]. UHBZ1t LPAREN pp RPAREN, no gene assigned.
- ATP [cytosol] + H2O [cytosol] + (2R,4S)-2-methyl-2,3,3,4-tetrahydroxytetrahydrofuran [periplasm] → ADP [cytosol] + H+ [cytosol] + (2R,4S)-2-methyl-2,3,3,4-tetrahydroxytetrahydrofuran [cytosol] + Phosphate [cytosol]. Autoinducer-2 ABC transporter, encoded by k141_57_158.
- (2R,4S)-2-methyl-2,3,3,4-tetrahydroxytetrahydrofuran [cytosol] → (2R,4S)-2-methyl-2,3,3,4-tetrahydroxytetrahydrofuran [periplasm]. Quorum signal AI-2 exporter, no gene assigned.
- L-Arabinose [periplasm] + H+ [periplasm] → L-Arabinose [cytosol] + H+ [cytosol]. L-arabinose transport via proton symport (periplasm), encoded by k141_58_34 or k141_5_99.
- L-Arabinose [cytosol] + H+ [periplasm] → L-Arabinose [periplasm] + H+ [cytosol]. L-arabinose transport via proton antiport (periplasm), encoded by k141_53_168.
- Arsenate [periplasm] + H+ [periplasm] → Arsenate [cytosol] + H+ [cytosol]. Arsenate reversible transport via symport (periplasm), encoded by k141_71_46.
- Arsenate [cytosol] + Sodium [periplasm] → Arsenate [periplasm] + Sodium [cytosol]. Arsenate transporter via sodium antiport (periplasm), no gene assigned.
- 1,5-Diaminopentane [cytosol] + H+ [periplasm] + L-Lysine [periplasm] → 1,5-Diaminopentane [periplasm] + H+ [cytosol] + L-Lysine [cytosol]. Lysine/Cadaverine antiporter (periplasm), no gene assigned.
- H+ [periplasm] + L-Lysine [cytosol] → H+ [cytosol] + L-Lysine [periplasm]. L-lysine transport out via proton antiport (cytoplasm to periplasm), encoded by k141_57_330.
- Cadmium [cytosol] + H+ [periplasm] + Potassium [periplasm] → Cadmium [periplasm] + H+ [cytosol] + Potassium [cytosol]. Cadmium (Cd+2) transport out via proton antiport (periplasm), encoded by k141_44_157 or (k141_39_95 and k141_57_279).
- Potassium [cytosol] + Ammonium [periplasm] → Potassium [periplasm] + Ammonium [cytosol]. Ammonium transport out via K+ antiport (periplasm), encoded by k141_57_100.
- Co2+ [cytosol] + H+ [periplasm] + Potassium [periplasm] → Co2+ [periplasm] + H+ [cytosol] + Potassium [cytosol]. Cobalt transport out via proton antiporter (periplasm), encoded by k141_44_157 or (k141_39_95 and k141_57_279).
- Fe2+ [cytosol] + H+ [periplasm] + Potassium [periplasm] → Fe2+ [periplasm] + H+ [cytosol] + Potassium [cytosol]. Iron(II) transport out via antiport (periplasm), encoded by k141_44_157 or (k141_39_95 and k141_57_279).
- Fe2+ [periplasm] + GTP [cytosol] + H2O [cytosol] → Fe2+ [cytosol] + GDP [cytosol] + H+ [cytosol] + Phosphate [cytosol]. Iron (II) transport via ABC system (GTP) (periplasm), encoded by k141_110_149.
- ATP [cytosol] + H2O [cytosol] + Potassium [periplasm] → ADP [cytosol] + H+ [periplasm] + Potassium [cytosol] + Phosphate [cytosol]. H+/K+ gastric/non-gastric P-ATPase and ABC ATPase (periplasm) (EC 3.6.3.10, 3.6.3.12), encoded by k141_76_15 and k141_76_16 and k141_76_17.
- H+ [periplasm] + Potassium [periplasm] + Nickel [cytosol] → H+ [cytosol] + Potassium [cytosol] + Nickel [periplasm]. Nickel transport out via antiport (periplasm), encoded by k141_44_157 or (k141_39_95 and k141_57_279).
- H+ [periplasm] + Potassium [periplasm] + Zinc [cytosol] → H+ [cytosol] + Potassium [cytosol] + Zinc [periplasm]. Zinc transport out via antiport (periplasm), encoded by k141_44_157 or (k141_39_95 and k141_57_279).
- ATP [cytosol] + D-Carnitine [periplasm] + H2O [cytosol] → ADP [cytosol] + D-Carnitine [cytosol] + H+ [cytosol] + Phosphate [cytosol]. D-carnitine transport via ABC system (periplasm), encoded by k141_40_85 and k141_40_86.
- D-Carnitine [cytosol] + L-Carnitine [periplasm] → D-Carnitine [periplasm] + L-Carnitine [cytosol]. L-carnitine/D-carnitine antiporter (periplasm), no gene assigned.
- ATP [cytosol] + Chromate [periplasm] + H2O [cytosol] → ADP [cytosol] + Chromate [cytosol] + H+ [cytosol] + Phosphate [cytosol]. Chromate transport via ABC system (periplasm), encoded by k141_44_8 or k141_50_1.
- Chromate [cytosol] + H+ [periplasm] → Chromate [periplasm] + H+ [cytosol]. Chromate transport out via proton antiport (cytoplasm to periplasm), encoded by k141_110_10 and k141_2_329.
- ATP [cytosol] + L-Cysteine [cytosol] + H2O [cytosol] → ADP [cytosol] + L-Cysteine [periplasm] + H+ [cytosol] + Phosphate [cytosol]. L-cysteine export via ABC system (cytoplasm to periplasm) (EC 3.6.3.21), encoded by k141_38_19 or k141_57_61.
- ATP [cytosol] + L-Cysteine [periplasm] + H2O [cytosol] → ADP [cytosol] + L-Cysteine [cytosol] + H+ [cytosol] + Phosphate [cytosol]. L-cysteine uptake via ABC system (periplasm) (EC 3.6.3.21), encoded by k141_64_69.
- D Arabinose [periplasm] + H+ [periplasm] → D Arabinose [cytosol] + H+ [cytosol]. D-arabinose transport via proton symport (periplasm), encoded by k141_58_34 or k141_5_99.
- D Arabinose [cytosol] + H+ [periplasm] → D Arabinose [periplasm] + H+ [cytosol]. D-arabinose transport via proton antiport (periplasm), encoded by k141_53_168.
- ATP [cytosol] + Glycine betaine [periplasm] + H2O [cytosol] → ADP [cytosol] + Glycine betaine [cytosol] + H+ [cytosol] + Phosphate [cytosol]. Glycine betaine transport via ABC system (periplasm), encoded by k141_40_85 or (k141_40_85 and k141_40_86) or (k141_40_85 and k141_40_86 and k141_40_87).
- Glycine betaine [cytosol] + H+ [periplasm] → Glycine betaine [periplasm] + H+ [cytosol]. Glycine betaine transport via proton antiport (periplasm), no gene assigned.
- Glycine [periplasm] + Sodium [periplasm] → Glycine [cytosol] + Sodium [cytosol]. Glycine transport in via sodium symport (periplasm), encoded by k141_70_39.
- Glycine [cytosol] ⇌ Glycine [periplasm]. Glycine transport via facillitated diffusion, encoded by k141_52_58.
- Guanosine [periplasm] + H+ [periplasm] → Guanosine [cytosol] + H+ [cytosol]. Guanosine transport in via proton symport (periplasm), encoded by k141_80_7.
- Guanosine [cytosol] + H+ [periplasm] → Guanosine [periplasm] + H+ [cytosol]. Guanosine transport out via proton antiport (periplasm), encoded by k141_90_89.
- H+ [periplasm] + Inosine [periplasm] → H+ [cytosol] + Inosine [cytosol]. Inosine transport in via proton symport (periplasm), encoded by k141_80_7.
- H+ [periplasm] + Inosine [cytosol] → H+ [cytosol] + Inosine [periplasm]. Inosine transport out via proton antiport (perisplasm), encoded by k141_90_89.
- H+ [periplasm] + Melibiose [periplasm] → H+ [cytosol] + Melibiose [cytosol]. Melibiose transport in via symport (periplasm), encoded by k141_2_133.
- H+ [periplasm] + Melibiose [cytosol] → H+ [cytosol] + Melibiose [periplasm]. Melibiose transport in via antiport (periplasm), encoded by k141_53_168.
- Manganese [cytosol] → Manganese [periplasm]. Manganese transport in via permease (no H+), encoded by k141_71_113.
- H+ [periplasm] + Manganese [periplasm] → H+ [cytosol] + Manganese [cytosol]. Manganese (Mn+2) transport in via proton symport (periplasm), encoded by k141_53_24 or k141_57_239.
- ATP [cytosol] + H2O [cytosol] + Protoheme [periplasm] → ADP [cytosol] + H+ [cytosol] + Protoheme [cytosol] + Phosphate [cytosol]. Protoheme transport via ABC system  periplasm to cytosol, encoded by k141_58_234 and k141_81_52.
- ATP [cytosol] + H2O [cytosol] + Protoheme [cytosol] → ADP [cytosol] + H+ [cytosol] + Protoheme [periplasm] + Phosphate [cytosol]. Protoheme transport via ABC system (periplasm) (EC 3.6.3.41), encoded by k141_110_82.
- ATP [cytosol] + H2O [cytosol] + Spermidine [periplasm] → ADP [cytosol] + H+ [cytosol] + Phosphate [cytosol] + Spermidine [cytosol]. Spermidine transport via ABC system (periplasm) (EC 3.6.3.31), encoded by k141_57_11 or (k141_57_11 and k141_57_12) or (k141_57_11 and k141_57_12 and k141_57_13).
- H+ [periplasm] + Spermidine [cytosol] → H+ [cytosol] + Spermidine [periplasm]. Spermidine transport out via proton antiport (periplasm), no gene assigned.

Subsystem: Transport, Inner Membrane